# Cardiolipin Biosynthesis CL(20:3(11Z,14Z,17Z)/18:1(9Z)/16:1(9Z)/22:5(4Z,7Z,10Z,13Z,16Z)) (SMP0699342)

Organism: Rattus norvegicus
Category: Metabolite Pathway / Metabolic

## Description
Cardiolipin (CL) is an important component of the inner mitochondrial membrane where it constitutes about 20% of the total lipid composition. It is essential for the optimal function of numerous enzymes that are involved in mitochondrial energy metabolism (Wikipedia). Cardiolipin biosynthesis occurs mainly in the mitochondria, but there also exists an alternative synthesis route for CDP-diacylglycerol that takes place in the endoplasmic reticulum. This second route may supplement this pathway. All membrane-localized enzymes are coloured dark green in the image. First, dihydroxyacetone phosphate (or glycerone phosphate) from glycolysis is used by the cytosolic enzyme glycerol-3-phosphate dehydrogenase [NAD(+)] to synthesize sn-glycerol 3-phosphate. Second, the mitochondrial outer membrane enzyme glycerol-3-phosphate acyltransferase esterifies an acyl-group to the sn-1 position of sn-glycerol 3-phosphate to form 1-acyl-sn-glycerol 3-phosphate (lysophosphatidic acid or LPA). Third, the enzyme 1-acyl-sn-glycerol-3-phosphate acyltransferase converts LPA into phosphatidic acid (PA or 1,2-diacyl-sn-glycerol 3-phosphate) by esterifying an acyl-group to the sn-2 position of the glycerol backbone. PA is then transferred to the inner mitochondrial membrane to continue cardiolipin synthesis. Fourth, magnesium-dependent phosphatidate cytidylyltransferase catalyzes the conversion of PA into CDP-diacylglycerol. Fifth, CDP-diacylglycerol--glycerol-3-phosphate 3-phosphatidyltransferase synthesizes phosphatidylglycerophosphate (PGP). Sixth, phosphatidylglycerophosphatase and protein-tyrosine phosphatase dephosphorylates PGP to form phosphatidylglycerol (PG). Last, cardiolipin synthase catalyzes the synthesis of cardiolipin by transferring a phosphatidyl group from a second CDP-diacylglycerol to PG. It requires a divalent metal cation cofactor.

## References
PMID 15057822, PMID 22673903, PMID 15489334, PMID 15632090